EMBL GEMs Peptostreptococcus stomatis DSM 17678: Nucleotide Salvage Pathway
Organism: Peptostreptococcus stomatis DSM 17678
72 reactions and 30 genes.
The model file names no subsystems; reactions are grouped by the subsystem or pathway that their identifiers have in BiGG, VMH, KEGG or MetaCyc, so a group may be only a fragment of its pathway.

- AMP + ATP ⇌ 2 ADP in the cytosol. Adenylate kinase (EC 2.7.4.3), encoded by HMPREF0634_RS09135 [WP_007791397_1].
- AMP + GTP ⇌ ADP + GDP in the cytosol. Adentylate kinase (GTP) (EC 2.7.4.4), encoded by HMPREF0634_RS09135 [WP_007791397_1].
- ADPribose + H2O → AMP + 2 H+ + Alpha-D-Ribose 5-phosphate in the cytosol. ADPribose diphosphatase (EC 3.6.1.13), encoded by HMPREF0634_RS02155 [WP_007788601_1] or HMPREF0634_RS05660 [WP_007789886_1].
- ATP + H+ + H2O → ITP + Ammonium in the cytosol. ATP amine hydrolysis (spontaneous) (EC 3.5.4.18), spontaneous (no gene).
- AMP + ITP ⇌ ADP + IDP in the cytosol. Adentylate kinase (ITP), encoded by HMPREF0634_RS09135 [WP_007791397_1].
- H2O + ITP → H+ + IDP + Phosphate in the cytosol. Nucleoside-triphosphatase (ITP) (EC 3.6.1.5), encoded by rsgA [WP_007790584_1].
- H2O + ITP → H+ + IMP + Diphosphate in the cytosol. Nucleoside triphosphate pyrophosphorylase (itp) (EC 3.6.1.8), encoded by HMPREF0634_RS05485 [WP_007789677_1] or rph [WP_083799389_1].
- Cytosine + H+ + H2O → Ammonium + Uracil in the cytosol. Cytosine deaminase (EC 3.5.4.1), encoded by HMPREF0634_RS10095 [WP_007788490_1].
- Deoxyuridine + Phosphate ⇌ 2-Deoxy-D-ribose 1-phosphate + Uracil in the cytosol. Deoxyuridine phosphorylase (EC 2.4.2.4), encoded by HMPREF0634_RS00815 [WP_007788161_1] or HMPREF0634_RS05270 [WP_040565804_1].
- Deoxyadenosine + Phosphate ⇌ 2-Deoxy-D-ribose 1-phosphate + Adenine in the cytosol. Purine-nucleoside phosphorylase (Deoxyadenosine) (EC 2.4.2.1), encoded by HMPREF0634_RS00815 [WP_007788161_1].
- Deoxyguanosine + Phosphate ⇌ 2-Deoxy-D-ribose 1-phosphate + Guanine in the cytosol. Purine-nucleoside phosphorylase (Deoxyguanosine) (EC 2.4.2.4), encoded by HMPREF0634_RS00815 [WP_007788161_1].
- Deoxyinosine + Phosphate ⇌ 2-Deoxy-D-ribose 1-phosphate + Hypoxanthine in the cytosol. Purine-nucleoside phosphorylase (Deoxyinosine) (EC 2.4.2.4), encoded by HMPREF0634_RS00815 [WP_007788161_1].
- Phosphate + Thymidine ⇌ 2-Deoxy-D-ribose 1-phosphate + Thymine in the cytosol. Thymidine phosphorylase (EC 2.4.2.4), encoded by HMPREF0634_RS05270 [WP_040565804_1].
- Hypoxanthine + 5-Phospho-alpha-D-ribose 1-diphosphate → IMP + Diphosphate in the cytosol. Hypoxanthine phosphoribosyltransferase (Hypoxanthine) (EC 2.4.2.8), encoded by hpt [WP_007789402_1] or hpt [WP_007789760_1].
- Inosine + Phosphate ⇌ Hypoxanthine + Alpha-D-Ribose 1-phosphate in the cytosol. Purine-nucleoside phosphorylase (Inosine) (EC 2.4.2.15), encoded by HMPREF0634_RS00815 [WP_007788161_1].
- Adenosine + Phosphate ⇌ Adenine + Alpha-D-Ribose 1-phosphate in the cytosol. Purine-nucleoside phosphorylase (Adenosine) (EC 2.4.2.1), encoded by HMPREF0634_RS00815 [WP_007788161_1].
- Adenine + H+ + H2O → Hypoxanthine + Ammonium in the cytosol. Adenine deaminase (EC 3.5.4.2), encoded by ade [WP_007790021_1].
- Adenine + 5-Phospho-alpha-D-ribose 1-diphosphate → AMP + Diphosphate in the cytosol. Adenine phosphoribosyltransferase (EC 2.4.2.8), encoded by HMPREF0634_RS03930 [WP_007789222_1].
- Guanosine + Phosphate ⇌ Guanine + Alpha-D-Ribose 1-phosphate in the cytosol. Purine-nucleoside phosphorylase (Guanosine) (EC 2.4.2.15), encoded by HMPREF0634_RS00815 [WP_007788161_1].
- Guanine + 5-Phospho-alpha-D-ribose 1-diphosphate → GMP + Diphosphate in the cytosol. Guanine phosphoribosyltransferase (EC 2.4.2.8), encoded by HMPREF0634_RS03930 [WP_007789222_1] or hpt [WP_007789402_1] or hpt [WP_007789760_1].
- ATP + GMP ⇌ ADP + GDP in the cytosol. Guanylate kinase (GMP:ATP) (EC 2.7.4.8), encoded by gmk [WP_007790564_1] or WP_040565980.1.
- Phosphate + Xanthosine ⇌ Alpha-D-Ribose 1-phosphate + Xanthine in the cytosol. Purine-nucleoside phosphorylase (Xanthosine) (EC 2.4.2.1), encoded by HMPREF0634_RS00815 [WP_007788161_1].
- Phosphate + Uridine ⇌ Alpha-D-Ribose 1-phosphate + Uracil in the cytosol. Pyrimidine-nucleoside phosphorylase (uracil) (EC 2.4.2.3), encoded by HMPREF0634_RS05270 [WP_040565804_1].
- 5-Phospho-alpha-D-ribose 1-diphosphate + Uracil → Diphosphate + UMP in the cytosol. Uracil phosphoribosyltransferase (EC 2.4.2.9), encoded by upp [WP_007789627_1] or pyrR [WP_040565642_1].
- H2O + UMP → Phosphate + Uridine in the cytosol. 5'-nucleotidase (UMP) (EC 3.1.3.5), no gene assigned.
- ATP + Uridine → ADP + H+ + UMP in the cytosol. Uridine kinase  ATPUridine (EC 2.7.1.48), encoded by HMPREF0634_RS05250 [WP_007789645_1].
- ATP + UMP ⇌ ADP + UDP in the cytosol. UMP kinase (EC 2.7.4.4), encoded by pyrH [WP_007788298_1] or cmk [WP_007789418_1].
- GTP + Uridine → GDP + H+ + UMP in the cytosol. Uridine kinase (GTP:Uridine) (EC 2.7.1.48), encoded by HMPREF0634_RS05250 [WP_007789645_1].
- 5-Phospho-alpha-D-ribose 1-diphosphate + Xanthine → Diphosphate + Xanthosine 5'-phosphate in the cytosol. Xanthine phosphoribosyltransferase (EC 2.4.2.8), encoded by HMPREF0634_RS03580 [WP_007789072_1].
- H2O + Xanthosine 5'-phosphate → Phosphate + Xanthosine in the cytosol. 5'-nucleotidase (XMP) (EC 3.1.3.5), no gene assigned.
- ATP + CMP ⇌ ADP + CDP in the cytosol. Cytidylate kinase (CMP) (EC 2.7.4.25), encoded by cmk [WP_007789418_1].
- CDP + H+ + Phosphoenolpyruvate → CTP + Pyruvate in the cytosol. Pyruvate kinase(4) (EC 2.7.1.40), no gene assigned.
- CTP + H2O → CDP + H+ + Phosphate in the cytosol. Nucleoside-triphosphatase (CTP) (EC 3.6.1.5), encoded by rsgA [WP_007790584_1].
- CTP + H2O → CMP + H+ + Diphosphate in the cytosol. Nucleoside triphosphate pyrophosphorylase (ctp) (EC 3.6.1.8), encoded by HMPREF0634_RS05485 [WP_007789677_1].
- CTP + Reduced thioredoxin → DCTP + H2O + Oxidized thioredoxin in the cytosol. Ribonucleoside triphosphate reductase  CTP (EC 1.17.4.2), encoded by nrdD [WP_007789363_1] or trxA [WP_007790306_1].
- DCTP + H+ + H2O → DUTP + Ammonium in the cytosol. DCTP deaminase (EC 3.5.4.13), encoded by dcd [WP_007790935_1].
- DUTP + H2O → DUMP + H+ + Diphosphate in the cytosol. DUTP diphosphatase (EC 3.6.1.23), encoded by HMPREF0634_RS08415 [WP_007790900_1].
- DUMP + 5,10-Methylenetetrahydrofolate → 7,8-Dihydrofolate + DTMP in the cytosol. Thymidylate synthase (EC 2.1.1.45), encoded by HMPREF0634_RS02530 [WP_007788692_1].
- ATP + DTMP ⇌ ADP + DTDP in the cytosol. DTMP kinase (EC 2.7.4.9), encoded by HMPREF0634_RS03830 [WP_007789186_1].
- ATP + DTDP ⇌ ADP + DTTP in the cytosol. Nucleoside-diphosphate kinase (ATP:dTDP) (EC 2.7.4.6), no gene assigned.
- DTTP + H2O → DTMP + H+ + Diphosphate in the cytosol. Nucleoside triphosphate pyrophosphorylase (dttp) (EC 3.6.1.19), encoded by HMPREF0634_RS05485 [WP_007789677_1].
- ATP + DUMP ⇌ ADP + DUDP in the cytosol. Uridylate kinase (dUMP) (EC 2.7.4.9), encoded by pyrH [WP_007788298_1] or cmk [WP_007789418_1].
- ATP + DUDP ⇌ ADP + DUTP in the cytosol. Nucleoside-diphosphate kinase (ATP:dUDP) (EC 2.7.4.6), no gene assigned.
- DCTP + H2O → DCMP + H+ + Diphosphate in the cytosol. Nucleoside triphosphate pyrophosphorylase (dctp) (EC 3.6.1.65), encoded by HMPREF0634_RS05485 [WP_007789677_1].
- ATP + DCMP ⇌ ADP + DCDP in the cytosol. Cytidylate kinase (dCMP) (EC 2.7.4.25), encoded by cmk [WP_007789418_1].
- DCMP + H2O → Deoxycytidine + Phosphate in the cytosol. 5'-nucleotidase (dCMP) (EC 3.1.3.89), no gene assigned.
- Deoxycytidine + H+ + H2O → Deoxyuridine + Ammonium in the cytosol. Deoxycytidine deaminase (EC 3.5.4.5), encoded by cdd [WP_007790209_1].
- Deoxyadenosine + H+ + H2O → Deoxyinosine + Ammonium in the cytosol. Deoxyadenosine deaminase (EC 3.5.4.4), encoded by add [WP_007789786_1].
- ATP + Guanosine → ADP + GMP + H+ in the cytosol. Guanosine kinase (EC 2.7.1.73), no gene assigned.
- GTP + H+ + H2O → Ammonium + XTP in the cytosol. GTP amine hydrolysis (spontaneous), spontaneous (no gene).
- H2O + XTP → H+ + Diphosphate + Xanthosine 5'-phosphate in the cytosol. Nucleoside triphosphate pyrophosphorylase (xtp) (EC 3.6.1.66), encoded by rph [WP_083799389_1].
- ATP + UDP ⇌ ADP + UTP in the cytosol. Nucleoside-diphosphate kinase (ATP:UDP) (EC 2.7.4.6), no gene assigned.
- H2O + UTP → H+ + Diphosphate + UMP in the cytosol. Nucleoside triphosphate pyrophosphorylase (utp) (EC 3.6.1.8), encoded by HMPREF0634_RS05485 [WP_007789677_1].
- Reduced thioredoxin + UTP → DUTP + H2O + Oxidized thioredoxin in the cytosol. Ribonucleoside triphosphate reductase  UTP (EC 1.17.4.2), encoded by nrdD [WP_007789363_1] or trxA [WP_007790306_1].
- ATP + H+ + Nicotinate D-ribonucleotide ⇌ Deamino-NAD+ + Diphosphate in the cytosol. Nicotinate-nucleotide adenylyltransferase (EC 2.7.7.18), encoded by nadD [WP_007787874_1].
- CMP + H2O → Cytidine + Phosphate in the cytosol. 5'-nucleotidase (CMP) (EC 3.1.3.91), no gene assigned.
- Cytidine + H+ + H2O → Ammonium + Uridine in the cytosol. Cytidine deaminase (EC 3.5.4.5), encoded by cdd [WP_007790209_1].
- Cytidine + GTP → CMP + GDP + H+ in the cytosol. Cytidine kinase (GTP) (EC 2.7.1.48), encoded by HMPREF0634_RS05250 [WP_007789645_1].
- AMP + H2O → Adenosine + Phosphate in the cytosol. 5'-nucleotidase (AMP) (EC 3.1.3.5), no gene assigned.
- Adenosine + H+ + H2O → Inosine + Ammonium in the cytosol. Adenosine deaminase (EC 3.5.4.4), encoded by add [WP_007789786_1].
- Adenosine + ATP → ADP + AMP + H+ in the cytosol. Adenosine kinase (EC 2.7.1.74), encoded by HMPREF0634_RS09135 [WP_007791397_1].
- GTP + H2O → GDP + H+ + Phosphate in the cytosol. Nucleoside-triphosphatase (GTP) (EC 3.6.5.6), encoded by rsgA [WP_007790584_1].
- GTP + H2O → GMP + H+ + Diphosphate in the cytosol. Nucleoside triphosphate pyrophosphorylase (gtp) (EC 3.6.1.8), encoded by HMPREF0634_RS05485 [WP_007789677_1].
- ATP + H2O → AMP + H+ + Diphosphate in the cytosol. Nucleoside triphosphate pyrophosphorylase (atp) (EC 3.6.1.8), encoded by HMPREF0634_RS05485 [WP_007789677_1].
- GDP + H+ + Phosphoenolpyruvate → GTP + Pyruvate in the cytosol. Pyruvate kinase(3) (EC 2.7.1.40), no gene assigned.
- ATP + Reduced thioredoxin → DATP + H2O + Oxidized thioredoxin in the cytosol. Ribonucleoside triphosphate reductase  ATP (EC 1.17.4.2), encoded by nrdD [WP_007789363_1] or trxA [WP_007790306_1].
- DATP + H2O → DAMP + H+ + Diphosphate in the cytosol. Nucleoside triphosphate pyrophosphorylase (datp) (EC 3.6.1.19), encoded by HMPREF0634_RS05485 [WP_007789677_1].
- ATP + DAMP ⇌ ADP + DADP in the cytosol. Deoxyadenylate kinase (EC 2.7.4.3), encoded by HMPREF0634_RS09135 [WP_007791397_1] or WP_040565876.1.
- GTP + Reduced thioredoxin → DGTP + H2O + Oxidized thioredoxin in the cytosol. Ribonucleoside triphosphate reductase  GTP (EC 1.17.4.2), encoded by nrdD [WP_007789363_1] or trxA [WP_007790306_1].
- ATP + DGDP ⇌ ADP + DGTP in the cytosol. Nucleoside-diphosphate kinase (ATP:dGDP) (EC 2.7.4.6), no gene assigned.
- DGTP + H2O → DGMP + H+ + Diphosphate in the cytosol. Nucleoside triphosphate pyrophosphorylase (dgtp) (EC 3.6.1.19), encoded by HMPREF0634_RS05485 [WP_007789677_1].
- ATP + DGMP ⇌ ADP + DGDP in the cytosol. Deoxyguanylate kinase (dGMP:ATP) (EC 2.7.4.8), encoded by gmk [WP_007790564_1] or WP_040565980.1.